# Chlorocyclohexane and chlorobenzene degradation - Lacticaseibacillus rhamnosus Lc 705
KEGG pathway lrl00361
Organism: Lacticaseibacillus rhamnosus Lc 705 (Prokaryotes > Bacteria > Bacilli > Lacticaseibacillus)
Projected from a reference pathway through KEGG orthologs, so not all of it need apply to this organism.
Class: Metabolism > Xenobiotics biodegradation and metabolism

[Reactions]
- Chloroacetic acid => Glycolate. Chloroacetic acid + H2O <=> Glycolate + Hydrochloric acid (R05287, EC 3.8.1.2). Catalysed by 2-haloacid dehalogenase: LC705_00225, yfnB (LC705_00789).
- 4-Chlorocatechol => 5-Chloro-2-hydroxymuconic semialdehyde. 4-Chlorocatechol + Oxygen <=> 5-Chloro-2-hydroxymuconic semialdehyde (R05406, EC 1.13.11.2). Catalysed by catechol 2,3-dioxygenase: LC705_01186.
